Glutathione metabolism in Cellulosilyticum lentocellum DSM 5427
Subsystem of KBase model GCF_000178835.2, a genome-scale metabolic model of Cellulosilyticum lentocellum DSM 5427. It holds 3 reactions and 6 genes.
The model file names no subsystems; reactions are grouped by the subsystem or pathway that their identifiers have in BiGG, VMH, KEGG or MetaCyc, so a group may be only a fragment of its pathway.

1. L-cysteinylglycine dipeptidase (rxn00650_c0), EC 3.4.11.1, 3.4.11.2, 3.4.11.23
   H2O + Cys-Gly <=> Glycine + L-Cysteine  (cytosol)
   Genes: (CLOLE_RS07960 and CLOLE_RS17700) or CLOLE_RS15210 or CLOLE_RS08820 or CLOLE_RS10440
   KEGG R00899

2. gamma-L-Glutamyl-L-cysteine:glycine ligase (ADP-forming) (rxn00351_c0), EC 6.3.2.3
   ATP + Glycine + gamma-Glutamylcysteine => ADP + Phosphate + GSH + H+  (cytosol)
   Genes: CLOLE_RS05155
   KEGG R00497

3. L-Glutamate:L-cysteine gamma-ligase (ADP-forming) (rxn00646_c0), EC 6.3.2.2
   ATP + L-Glutamate + L-Cysteine => ADP + Phosphate + H+ + gamma-Glutamylcysteine  (cytosol)
   Genes: CLOLE_RS05155
   KEGG R00894